Drug metabolism in Homo sapiens (part 4 of 4)
Subsystem of blankName (saracardoso/Metabolic_Models), a genome-scale metabolic model of Homo sapiens. It holds 572 reactions and 55 genes.

reaction | equation | compartment | EC | gene rule | PMID
oxidation of methyl-hydroxy-gliclazide to carboxy-gliclazide in hepatocytes | O2 + Methyl-hydroxy-gliclazide => H+ + H2O + carboxy-gliclazide | endoplasmic reticulum | - | - | 18204476, 1794262, 17517049, 8825191, 3984386 Closed in the default model.
CRGLZitr | carboxy-gliclazide [endoplasmic reticulum] => carboxy-gliclazide [cytosol] | several | - | - | - Closed in the default model.
excretion of carboxy-gliclazide into hepatic vein | carboxy-gliclazide [cytosol] => carboxy-gliclazide [extracellular] | several | - | - | 8825191 Closed in the default model.
hydroxylation of cerivastatin-M1 to M24 in hepatocytes | H+ + NADPH + O2 + cerivastatin-M1 => H2O + NADP+ + cerivastatin-M24 | endoplasmic reticulum | 1.14.14.1, 1.14.13.- | CYP2C8 or CYP3A4 | 10976657, 12433802, 9172950, 10976657, 20739906, 9804052, 11129127 Closed in the default model.
CRVSM24itr | cerivastatin-M24 [endoplasmic reticulum] => cerivastatin-M24 [cytosol] | several | - | - | - Closed in the default model.
efflux of cerivastatin-M24 into bile | ATP [cytosol] + H2O [cytosol] + cerivastatin-M24 [cytosol] => ADP [cytosol] + H+ [cytosol] + Pi [cytosol] + cerivastatin-M24 [extracellular] | several | - | ABCG2 | -
exit of cerivastatin-M24 into hepatic vein | cerivastatin-M24 [cytosol] <=> cerivastatin-M24 [extracellular] | several | - | - | 10976657
exit of cerivastatin-M1 into hepatic vein | cerivastatin-M1 [cytosol] <=> cerivastatin-M1 [extracellular] | several | - | - | 10976657
demethylation of cerivastatin-M23 to M24 in hepatocytes | 2 H+ + NADPH + O2 + SAH + cerivastatin-M23 => H2O2 + NADP+ + SAM + cerivastatin-M24 | endoplasmic reticulum | 1.14.14.1, 1.14.13.- | CYP2C8 or CYP3A4 | 10976657, 12433802, 9172950, 10976657, 20739906, 9804052, 11129127 Closed in the default model.
cerivastatin uptake by hepatocytes by active transport | ATP [cytosol] + H2O [cytosol] + cerivastatin [extracellular] => ADP [cytosol] + H+ [cytosol] + Pi [cytosol] + cerivastatin [cytosol] | several | - | - | 10976657 Closed in the default model.
efflux of cerivastatin by P-gp or BCRP from the enterocytes into lumen | ATP [cytosol] + H2O [cytosol] + cerivastatin [cytosol] => ADP [cytosol] + H+ [cytosol] + Pi [cytosol] + cerivastatin [extracellular] | several | 3.6.3.44 | ABCB1 or ABCG2 | 20103563
cerivastatin uptake by enterocytes | cerivastatin [extracellular] <=> cerivastatin [cytosol] | several | - | - | 10976657
CRVSitr | cerivastatin [cytosol] => cerivastatin [endoplasmic reticulum] | several | - | - | - Closed in the default model.
demethylation of cerivastatin to M1 in hepatocytes | 2 H+ + NADPH + O2 + SAH + cerivastatin => H2O2 + NADP+ + SAM + cerivastatin-M1 | endoplasmic reticulum | 1.14.14.1, 1.14.13.- | CYP2C8 or CYP3A4 | 12433802, 9172950, 10976657, 20739906, 9804052, 11129127 Closed in the default model.
glucuronidation of cerivastatin-M1 | UDP-glucuronate + cerivastatin-M1 => H+ + UDP + cerivastatin-M1-glucuronide | endoplasmic reticulum | 2.4.1.17 | UGT1A1 or UGT1A3 | 9172950, 11950779, 15801541
beta-glucuronidase of cerivastatin-M1-glucuronide to M1 form | H2O + cerivastatin-M1-glucuronide => glucuronate + cerivastatin-M1 | endoplasmic reticulum | 3.2.1.31 | GUSB | 9172950, 11950779, 15801541
spontaneous conversion of glucuronide to cerivastatin-M22 in hepatocytes | SAM + cerivastatin-M1-glucuronide => glucuronate + H+ + SAH + cerivastatin-M22 | endoplasmic reticulum | - | - | 9172950, 11950779, 15801541 Closed in the default model.
CRVSM22itr | cerivastatin-M22 [endoplasmic reticulum] => cerivastatin-M22 [cytosol] | several | - | - | - Closed in the default model.
de-lactonization of cerivastatin-M22 to cerivastatin-M1 in hepatocytes | H+ + H2O + SAH + cerivastatin-M22 => SAM + cerivastatin-M1 | cytosol | - | - | 9172950, 11950779, 15801541 Closed in the default model.
efflux of cerivastatin-M1 into bile | ATP [cytosol] + H2O [cytosol] + cerivastatin-M1 [cytosol] => ADP [cytosol] + H+ [cytosol] + Pi [cytosol] + cerivastatin-M1 [extracellular] | several | - | ABCG2 | -
hydroxylation of cerivastatin to M23 in hepatocytes | H+ + NADPH + O2 + cerivastatin => H2O + NADP+ + cerivastatin-M23 | endoplasmic reticulum | 1.14.14.1 | CYP2C8 | 12433802, 9172950, 10976657, 20739906, 9804052, 11129127 Closed in the default model.
glucuronidation of cerivastatin-M23 | UDP-glucuronate + cerivastatin-M23 => H+ + UDP + cerivastatin-M23-glucuronide | endoplasmic reticulum | 2.4.1.17 | UGT1A1 or UGT1A3 | 9172950, 11950779, 15801541
beta-glucuronidase of cerivastatin-M23-glucuronide to M23 form | H2O + cerivastatin-M23-glucuronide => glucuronate + cerivastatin-M23 | endoplasmic reticulum | 3.2.1.31 | GUSB | 9172950, 11950779, 15801541
spontaneous conversion of glucuronide to cerivastatin-M31 in hepatocytes | SAM + cerivastatin-M23-glucuronide => glucuronate + H+ + SAH + cerivastatin-M31 | endoplasmic reticulum | - | - | 9172950, 11950779, 15801541 Closed in the default model.
cerivastatin uptake by hepatocytes | HCO3- [cytosol] + cerivastatin [extracellular] => HCO3- [extracellular] + cerivastatin [cytosol] | several | - | SLCO1B1 | - Closed in the default model.
uptake of cyclosporine by the enterocytes | cyclosporine [extracellular] <=> cyclosporine [cytosol] | several | - | - | 1540489
efflux of cyclosporine by P-gp from the enterocytes into lumen | ATP [cytosol] + H2O [cytosol] + cyclosporine [cytosol] => ADP [cytosol] + H+ [cytosol] + Pi [cytosol] + cyclosporine [extracellular] | several | 3.6.3.44 | ABCB1 | 20103563
CSAitr | cyclosporine [cytosol] <=> cyclosporine [endoplasmic reticulum] | several | - | - | -
formation of deoxy-fluvastatin-dinor | CoA + H2O + NAD+ + fluvastatin => acetyl-CoA + H+ + H2O2 + NADH + deoxy-fluvastatin-dinor | peroxisome | 1.3.3.6, 4.2.1.17, 1.1.1.35, 2.3.1.16 | ACAA1 or EHHADH or HSD17B4 or ACOX1 | 9804052, 8104114 Closed in the default model.
oxidation of fluvastatin to N-desisopropyl-fluvastatin in hepatocytes | 4 H+ + NADPH + O2 + 3 SAH + fluvastatin => H2O2 + NADP+ + 3 SAM + N-desisopropyl-fluvastatin | endoplasmic reticulum | 1.14.13.- | CYP2C9 | 10064574, 11368292, 8104114, 9804052 Closed in the default model.
excretion of dehydro-gliclazide into bile | ATP [cytosol] + H2O [cytosol] + dehydro-gliclazide [cytosol] => ADP [cytosol] + H+ [cytosol] + Pi [cytosol] + dehydro-gliclazide [extracellular] | several | - | - | 1794262 Closed in the default model.
dehydrogenation of gliclazide to dehydro-gliclazide in hepatocytes | NADP+ + Gliclazide => H+ + NADPH + dehydro-gliclazide | cytosol | - | - | 8825191 Closed in the default model.
excretion of dehydro-gliclazide into hepatic vein | dehydro-gliclazide [cytosol] => dehydro-gliclazide [extracellular] | several | - | - | 8825191 Closed in the default model.
oxidation of pravastatin to desacyl pravastatin in hepatocytes | 6 H+ + NADPH + 5 SAH + pravastatin => 2 H2O + NADP+ + 5 SAM + desacyl dehydro-pravastatin | endoplasmic reticulum | 1.14.13.- | CYP3A4 | 9929499, 1680649, 9804052, 11192474
DSPVSitr | desacyl dehydro-pravastatin [endoplasmic reticulum] <=> desacyl dehydro-pravastatin [cytosol] | several | - | - | -
efflux of desacyl dehydro-pravastatin into bile | ATP [cytosol] + H2O [cytosol] + desacyl dehydro-pravastatin [cytosol] => ADP [cytosol] + H+ [cytosol] + Pi [cytosol] + desacyl dehydro-pravastatin [extracellular] | several | - | ABCC2 or ABCB11 or ABCG2 | 16714062, 17177112 Closed in the default model.
exit of desacyl dehydro-pravastatin into hepatic vein | desacyl dehydro-pravastatin [cytosol] <=> desacyl dehydro-pravastatin [extracellular] | several | - | - | 1680649, 11192473, 9804052, 16714062, 18563955
formation of epoxy derivative of tacrolimus in hepatocytes | 3 H+ + O2 + 3 SAH + Tacrolimus => 3 SAM + 31-O-Desmethyl,19-Hydroxy,37, 39-Epoxy-tacrolimus | endoplasmic reticulum | - | - | 12190331, 7536652, 17965516, 16501005 Closed in the default model.
glucuronidation of fluvastatin | UDP-glucuronate + fluvastatin => H+ + UDP + fluvstatin-glucuronide | endoplasmic reticulum | - | - | 15801541, 11950779, 8104114 Closed in the default model.
spontaneous conversion of glucuronide to trans-lactone-fluvastatin in hepatocytes | fluvstatin-glucuronide => glucuronate + trans-lactone-fluvastatin | endoplasmic reticulum | - | - | 15801541, 11950779, 8104114 Closed in the default model.
hydrolysis of lactone to fluvastatin in hepatocytes | H2O + trans-lactone-fluvastatin => fluvastatin | endoplasmic reticulum | - | - | 15801541, 11950779, 8104114 Closed in the default model.
TLACFVSitr | trans-lactone-fluvastatin [endoplasmic reticulum] => trans-lactone-fluvastatin [cytosol] | several | - | - | - Closed in the default model.
exit of trans-lactone-fluvastatin into hepatic vein for excretion in urine | trans-lactone-fluvastatin [cytosol] => trans-lactone-fluvastatin [extracellular] | several | - | - | 8104114, 11368292 Closed in the default model.
efflux of fluvastatin into bile for excretion into faeces | ATP [cytosol] + H2O [cytosol] + fluvastatin [cytosol] => ADP [cytosol] + H+ [cytosol] + Pi [cytosol] + fluvastatin [extracellular] | several | - | - | - Closed in the default model.
uptake of fluvastatin by enterocytes | HCO3- [cytosol] + fluvastatin [extracellular] => HCO3- [extracellular] + fluvastatin [cytosol] | several | - | SLCO2B1 | - Closed in the default model.
efflux of fluvastatin from enterocytes into portal blood | fluvastatin [cytosol] => fluvastatin [extracellular] | several | - | - | 11368292 Closed in the default model.
threo isomer formation of fluvastatin | fluvastatin => threo-isomer of fluvastain | cytosol | - | - | 8104114 Closed in the default model.
exit of threo-isomer of fluvastain into hepatic vein for excretion in urine | threo-isomer of fluvastain [cytosol] => threo-isomer of fluvastain [extracellular] | several | - | - | 8104114, 11368292 Closed in the default model.
FVSitx | fluvastatin [cytosol] => fluvastatin [peroxisome] | several | - | - | - Closed in the default model.
FVSCOAhc | ATP + CoA + fluvastatin => AMP + PPi + fluvastatin-CoA form | cytosol | - | - | - Closed in the default model.
FVSCOAitx | fluvastatin-CoA form [cytosol] => fluvastatin-CoA form [peroxisome] | several | - | - | - Closed in the default model.
beta oxidation (4 cycles) & CYP oxidation of fluvastatin-CoA to des-isoproylpropionic-acid-fluvastatin-CoA in hepatocytes | 4 CoA + 2 H2O + 4 NAD+ + NADPH + 2 O2 + fluvastatin-CoA form => 4 acetyl-CoA + 3 H+ + 2 H2O2 + 4 NADH + NADP+ + des-isoproylpropionic-acid-fluvastatin-CoA | peroxisome | 1.3.3.6, 4.2.1.17, 1.1.1.35, 2.3.1.16, 1.14.13.- | ACAA1 or EHHADH or HSD17B4 or CYP2C9 or ACOX1 | 9804052, 8104114 Closed in the default model.
PROFVSCOAitx | des-isoproylpropionic-acid-fluvastatin-CoA [peroxisome] => des-isoproylpropionic-acid-fluvastatin-CoA [cytosol] | several | - | - | - Closed in the default model.
thioesterase/ hydrolase for release of des-isoproylpropionic-acid-fluvastatin in hepatocytes | H2O + 2 SAM + des-isoproylpropionic-acid-fluvastatin-CoA => CoA + 2 H+ + 2 SAH + des-isoproylpropionic-acid-fluvastatin | cytosol | - | - | 9804052, 8104114 Closed in the default model.
exit of des-isoproylpropionic-acid-fluvastatin into hepatic vein | des-isoproylpropionic-acid-fluvastatin [cytosol] => des-isoproylpropionic-acid-fluvastatin [extracellular] | several | - | - | 8104114, 11368292 Closed in the default model.
FVSitr | fluvastatin [cytosol] => fluvastatin [endoplasmic reticulum] | several | - | - | - Closed in the default model.
excretion of gliclazide into bile | ATP [cytosol] + H2O [cytosol] + Gliclazide [cytosol] => ADP [cytosol] + H+ [cytosol] + Pi [cytosol] + Gliclazide [extracellular] | several | - | - | 1794262 Closed in the default model.
uptake of gliclazide into enterocytes | Gliclazide [extracellular] => Gliclazide [cytosol] | several | - | - | 18844675, 1794262 Closed in the default model.
GLZitr | Gliclazide [cytosol] => Gliclazide [endoplasmic reticulum] | several | - | - | - Closed in the default model.
oxidation of gliclazide to methyl-hydroxy-gliclazide in hepatocytes | H+ + NADPH + O2 + Gliclazide => H2O + NADP+ + Methyl-hydroxy-gliclazide | endoplasmic reticulum | 1.14.13.-, 1.14.14.1 | CYP2C18 or CYP2C9 or CYP2C19 | 18204476, 1794262, 17517049, 8825191, 3984386 Closed in the default model.
MHGLZitr | Methyl-hydroxy-gliclazide [endoplasmic reticulum] => Methyl-hydroxy-gliclazide [cytosol] | several | - | - | - Closed in the default model.
excretion of Methyl-hydroxy-gliclazide into bile | ATP [cytosol] + H2O [cytosol] + Methyl-hydroxy-gliclazide [cytosol] => ADP [cytosol] + H+ [cytosol] + Pi [cytosol] + Methyl-hydroxy-gliclazide [extracellular] | several | - | - | 1794262 Closed in the default model.
excretion of Methyl-hydroxy-gliclazide into hepatic vein | Methyl-hydroxy-gliclazide [cytosol] => Methyl-hydroxy-gliclazide [extracellular] | several | - | - | 8825191 Closed in the default model.
oxidation of losartan to active metabolite EXP3174 (M6) in hepatocytes | O2 + Losartan => H+ + H2O + Losartan-E3174/ losartan-M6 | endoplasmic reticulum | 1.14.13.- | CYP2C9 or CYP3A4 | 16029066, 7736913, 1352222, 8529329, 7736926, 11408373 Closed in the default model.
glucuronidation of losartan-M6 to losartan-M4 in hepatocytes | UDP-glucuronate + Losartan-E3174/ losartan-M6 => UDP + Losartan-M4 (glucuronide derivative) | endoplasmic reticulum | - | - | 16029066, 1352222, 18378273 Closed in the default model.
LST4EXPitr | Losartan-E3174/ losartan-M6 [endoplasmic reticulum] => Losartan-E3174/ losartan-M6 [cytosol] | several | - | - | - Closed in the default model.
uptake of Losartan-E3174 into hepatocytes | chloride [cytosol] + Losartan-E3174/ losartan-M6 [extracellular] => chloride [extracellular] + Losartan-E3174/ losartan-M6 [cytosol] | several | - | - | 12024214 Closed in the default model.
uptake of losartan via antiport into enterocytes | chloride [cytosol] + Losartan [extracellular] <=> chloride [extracellular] + Losartan [cytosol] | several | - | - | 12024214
efflux of Torasemide-M1 into hepatic vein | chloride [extracellular] + Torasemide-M1 [cytosol] => chloride [cytosol] + Torasemide-M1 [extracellular] | several | - | - | 9474471 Closed in the default model.
uptake of Losartan-N2-glucuronide / Losartan-M7 into hepatocytes | chloride [cytosol] + Losartan-N2-glucuronide / Losartan-M7 [extracellular] => chloride [extracellular] + Losartan-N2-glucuronide / Losartan-M7 [cytosol] | several | - | - | 12024214 Closed in the default model.
efflux of Torasemide-M3 into hepatic vein | chloride [extracellular] + Torasemide-M3 [cytosol] => chloride [cytosol] + Torasemide-M3 [extracellular] | several | - | - | 9474471 Closed in the default model.
efflux of Torasemide-M5 into hepatic vein | chloride [extracellular] + Torasemide-M5 [cytosol] => chloride [cytosol] + Torasemide-M5 [extracellular] | several | - | - | 9474471 Closed in the default model.
efflux of Torasemide into hepatic vein | chloride [extracellular] + Torasemide [cytosol] => chloride [cytosol] + Torasemide [extracellular] | several | - | - | 9474471 Closed in the default model.
uptake of torasemide into enterocytes via antiport | HCO3- [cytosol] + Torasemide [extracellular] => HCO3- [extracellular] + Torasemide [cytosol] | several | - | - | - Closed in the default model.
TMDitr | Torasemide [cytosol] => Torasemide [endoplasmic reticulum] | several | - | - | - Closed in the default model.
tolyl methylhydroxylation of torasemide in hepatocytes | H+ + NADPH + O2 + Torasemide => H2O + NADP+ + Torasemide-M1 | endoplasmic reticulum | 1.14.13.- | CYP2C9 | 7891318, 9474471, 15592327, 16969365, 19442083 Closed in the default model.
oxidation of torasemide-M1 to M5 in hepatocytes | O2 + Torasemide-M1 => H+ + H2O + Torasemide-M5 | endoplasmic reticulum | 1.14.13.- | CYP2C9 | 7891318, 9474471, 15592327, 16969365, 19442083 Closed in the default model.
TMDM1itr | Torasemide-M1 [endoplasmic reticulum] => Torasemide-M1 [cytosol] | several | - | - | - Closed in the default model.
hydroxylation of torasemide to torasemide-M3 in hepatocytes | H+ + NADPH + O2 + Torasemide => H2O + NADP+ + Torasemide-M3 | endoplasmic reticulum | - | - | 7891318, 9474471, 15592327, 16969365, 19442083 Closed in the default model.
uptake of torasemide into hepatocytes via OAT1 | AKG [cytosol] + Na+ [extracellular] + Torasemide [extracellular] => AKG [extracellular] + Na+ [cytosol] + Torasemide [cytosol] | several | - | SLC22A6 | 15039295, 16934049, 15592327, 10919840 Closed in the default model.
uptake of torasemide into enterocytes via diffusion | Torasemide [extracellular] => Torasemide [cytosol] | several | - | - | - Closed in the default model.
efflux of losartan by P-gp from the enterocytes into lumen | ATP [cytosol] + H2O [cytosol] + Losartan [cytosol] => ADP [cytosol] + H+ [cytosol] + Pi [cytosol] + Losartan [extracellular] | several | 3.6.3.44 | ABCB1 | 20103563
uptake of losartan via diffusion into enterocytes | Losartan [extracellular] => Losartan [cytosol] | several | - | - | 10725273, 18824524 Closed in the default model.
LSTNitr | Losartan [cytosol] => Losartan [endoplasmic reticulum] | several | - | - | - Closed in the default model.
formation of losartan-N1-glucuronide in hepatocytes | UDP-glucuronate + Losartan => UDP + Losartan-N1-glucuronide | endoplasmic reticulum | 2.4.1.17 | UGT1A10 | 18378273 Closed in the default model.
oxidation of losartan to Losartan-M1 in hepatocytes | H+ + NADPH + O2 + Losartan => H2O + NADP+ + Losartan-M1 | endoplasmic reticulum | 1.14.13.- | CYP2C9 or CYP3A4 | 16029066, 1352222, 18378273 Closed in the default model.
oxidation of losartan to Losartan-M2 in hepatocytes | H+ + NADPH + O2 + Losartan => H2O + NADP+ + Losartan-M2 | endoplasmic reticulum | 1.14.13.- | CYP2C9 or CYP3A4 | 16029066, 1352222, 18378273 Closed in the default model.
oxidation of losartan to Losartan-M5 in hepatocytes | H+ + NADPH + O2 + Losartan => H2O + NADP+ + Losartan-M5 | endoplasmic reticulum | 1.14.13.- | CYP2C9 or CYP3A4 | 16029066, 1352222, 18378273 Closed in the default model.
glucuronidation of losartan to losartan-M7/Losartan-N2-glucuronide in hepatocytes | UDP-glucuronate + Losartan => UDP + Losartan-N2-glucuronide / Losartan-M7 | endoplasmic reticulum | 2.4.1.17 | UGT2B7 or UGT2B17 or UGT1A9 or UGT1A1 or UGT1A8 or UGT1A10 or UGT1A3 or UGT1A7 or UGT1A4 | 16029066, 1352222, 18378273 Closed in the default model.
LSTNM7itr | Losartan-N2-glucuronide / Losartan-M7 [endoplasmic reticulum] => Losartan-N2-glucuronide / Losartan-M7 [cytosol] | several | - | - | - Closed in the default model.
reconversion of open acid form to lactone form of lovastatin | ATP + lovastatin-hydroxyacid form => AMP + PPi + lovastatin lactone form | cytosol | - | - | 11560866, 7905377, 11950779 Closed in the default model.
conversion of pro-durg lovastatin to active hydroxyacid form in hepatocytes | H2O + lovastatin lactone form => H+ + lovastatin-hydroxyacid form | cytosol | 3.1.1.2 | PON3 | 9929499, 15772423, 1929403
efflux of lovastatin acid by P-gp from the enterocytes into lumen | ATP [cytosol] + H2O [cytosol] + lovastatin-hydroxyacid form [cytosol] => ADP [cytosol] + H+ [cytosol] + Pi [cytosol] + lovastatin-hydroxyacid form [extracellular] | several | 3.6.3.44 | ABCB1 | 20103563
LVSTACIDitr | lovastatin-hydroxyacid form [cytosol] <=> lovastatin-hydroxyacid form [endoplasmic reticulum] | several | - | - | -
hydroxylation of lovastatin-hydroxyacid form to 6-beta-hydroxy-lovastatin-acid form | H+ + NADPH + O2 + lovastatin-hydroxyacid form => H2O + NADP+ + 6'-beta-hydroxy-lovastatin-acid form | endoplasmic reticulum | 1.14.13.-, 1.14.14.1 | CYP3A5 or CYP2C8 or CYP3A4 | 15998357
hydroxylation of lovastatin-hydroxyacid form to 6-beta-hydroxy-lovastatin-acid form | H+ + NADPH + O2 + lovastatin-hydroxyacid form => 2 H2O + NADP+ + 6'-exomethylene-lovastatin-acid form | endoplasmic reticulum | 1.14.13.-, 1.14.14.1 | CYP3A5 or CYP2C8 or CYP3A4 | 15998357
efflux of lovastatin lactone by P-gp from the enterocytes into lumen | ATP [cytosol] + H2O [cytosol] + lovastatin lactone form [cytosol] => ADP [cytosol] + H+ [cytosol] + Pi [cytosol] + lovastatin lactone form [extracellular] | several | 3.6.3.44 | ABCB1 | 20103563
uptake of lovastatin by enterocytes | lovastatin lactone form [extracellular] <=> lovastatin lactone form [cytosol] | several | - | - | 16714062
LVSTitr | lovastatin lactone form [cytosol] <=> lovastatin lactone form [endoplasmic reticulum] | several | - | - | -
oxidation of lovastatin to 3-hydroxy-lovastatin in hepatocytes | H+ + NADPH + O2 + lovastatin lactone form => H2O + NADP+ + 3''-hydroxy-lovastatin lactone form | endoplasmic reticulum | 1.14.13.-, 1.14.14.1 | CYP3A5 or CYP2C8 or CYP3A4 | 1929403, 15998357, 11029845
3HLVSTitr | 3''-hydroxy-lovastatin lactone form [endoplasmic reticulum] <=> 3''-hydroxy-lovastatin lactone form [cytosol] | several | - | - | -
oxidation of lovastatin to 6-beta-hydroxy-lovastatin in hepatocytes | H+ + NADPH + O2 + lovastatin lactone form => H2O + NADP+ + 6'-beta-hydroxy-lovastatin lactone form | endoplasmic reticulum | 1.14.13.-, 1.14.14.1 | CYP3A5 or CYP2C8 or CYP3A4 | 1929403, 15998357, 11029845
oxidation of lovastatin to 6-exomethylene-lovastatin in hepatocytes | H+ + NADPH + O2 + lovastatin lactone form => 2 H2O + NADP+ + 6'-exomethylene-lovastatin lactone form | endoplasmic reticulum | 1.14.13.-, 1.14.14.1 | CYP3A5 or CYP2C8 or CYP3A4 | 1929403, 15998357, 11029845
efflux of midazolam-glucuronide into hepatic vein | Midazolam-glucuronide [cytosol] => Midazolam-glucuronide [extracellular] | several | - | - | 18256203, 7199324 Closed in the default model.
uptake of midazolam by enterocytes | Midazolam [extracellular] <=> Midazolam [cytosol] | several | - | - | 17498391
efflux of midazolam by P-gp from the enterocytes into lumen | ATP [cytosol] + H2O [cytosol] + Midazolam [cytosol] => ADP [cytosol] + H+ [cytosol] + Pi [cytosol] + Midazolam [extracellular] | several | 3.6.3.44 | ABCB1 | 12751631
MDZitr | Midazolam [cytosol] <=> Midazolam [endoplasmic reticulum] | several | - | - | -
MDZGLChr | UDP-glucuronate + Midazolam => UDP + Midazolam-glucuronide | endoplasmic reticulum | - | - | - Closed in the default model.
MDZGLCitr | Midazolam-glucuronide [endoplasmic reticulum] => Midazolam-glucuronide [cytosol] | several | - | - | - Closed in the default model.
efflux of pitavastatin by BCRP from the enterocytes into lumen | ATP [cytosol] + H2O [cytosol] + pitavastatin [cytosol] => ADP [cytosol] + H+ [cytosol] + Pi [cytosol] + pitavastatin [extracellular] | several | - | ABCG2 | -
efflux of pitavastatin from enterocytes into portal blood | pitavastatin [cytosol] <=> pitavastatin [extracellular] | several | - | - | 17721009, 17657716, 17086094
uptake of pitavastatin by enterocytes | HCO3- [cytosol] + pitavastatin [extracellular] => HCO3- [extracellular] + pitavastatin [cytosol] | several | - | SLCO1A2 or SLCO2B1 | - Closed in the default model.
PTVSTitr | pitavastatin [cytosol] <=> pitavastatin [endoplasmic reticulum] | several | - | - | -
glucuronidation of pitavastatin in hepatocytes | 2 UDP-glucuronate + pitavastatin => 2 UDP + pitavastatin-glucuronide | endoplasmic reticulum | 2.4.1.17 | UGT1A6 or UGT2B7 or UGT1A1 or UGT1A3 or UGT1A4 | 12519692, 15801541, 11950779 Closed in the default model.
spontaneous conversion of glucuronide to lactone form of pitavastatin in hepatocytes | pitavastatin-glucuronide => 2 glucuronate + pitavastatin-lactone | endoplasmic reticulum | - | - | 12519692, 15801541, 11950779 Closed in the default model.
hydrolysis of latone to free acid form of pitavastatin in hepatocytes | 2 H2O + pitavastatin-lactone => 2 H+ + pitavastatin | endoplasmic reticulum | 3.1.1.2 | PON3 | 12519692, 15801541, 11950779 Closed in the default model.
oxidation of pitavastatin to pitavastatin-M13 in hepatocytes | H+ + NADPH + 2 O2 + pitavastatin => H2O2 + NADP+ + pitavastatin-M13 | endoplasmic reticulum | 1.14.13.-, 1.14.14.1 | CYP2C9 or CYP2C8 | 12519692, 10077432 Closed in the default model.
PTVSTM13itr | pitavastatin-M13 [endoplasmic reticulum] => pitavastatin-M13 [cytosol] | several | - | - | - Closed in the default model.
PTVSTM13te | pitavastatin-M13 [cytosol] => pitavastatin-M13 [extracellular] | several | - | - | - Closed in the default model.
oxidation of pitavastatin to pitavastatin-M3 in hepatocytes | O2 + pitavastatin => 2 H2O + pitavastatin-M3 | endoplasmic reticulum | 1.14.13.- | CYP3A4 | 12519692, 10077432
PTVSTLACitr | pitavastatin-lactone [endoplasmic reticulum] => pitavastatin-lactone [cytosol] | several | - | - | - Closed in the default model.
exit of pravastatin-lactone into hepatic vein | pitavastatin-lactone [cytosol] => pitavastatin-lactone [extracellular] | several | - | - | 12519692, 22356292 Closed in the default model.
pravastatin efflux into lumen for excretion into feces | ATP [cytosol] + H2O [cytosol] + pravastatin [cytosol] => ADP [cytosol] + H+ [cytosol] + Pi [cytosol] + pravastatin [extracellular] | several | - | ABCC2 or ABCG2 | 17177112 Closed in the default model.
uptake of pravastatin by enterocytes via proton coupled mechanism | H+ [extracellular] + pravastatin [extracellular] => H+ [cytosol] + pravastatin [cytosol] | several | - | - | 11192473, 1680649, 11192473 Closed in the default model.
pravastatin exit into portal blood | pravastatin [cytosol] <=> pravastatin [extracellular] | several | - | - | 11192473
uptake of pravastatin by enterocytes | HCO3- [cytosol] + pravastatin [extracellular] => HCO3- [extracellular] + pravastatin [cytosol] | several | - | SLCO2B1 | 12724351 Closed in the default model.
PVSitr | pravastatin [cytosol] <=> pravastatin [endoplasmic reticulum] | several | - | - | -
glucuronidation of pravastatin in hepatocytes | UDP-glucuronate + pravastatin => H+ + UDP + pravastatin glucuronide | endoplasmic reticulum | - | - | 1680649, 11950779 Closed in the default model.
PVSGLUCitr | pravastatin glucuronide [endoplasmic reticulum] => pravastatin glucuronide [cytosol] | several | - | - | - Closed in the default model.
efflux of pravastatin glucuronide into bile | ATP [cytosol] + H2O [cytosol] + pravastatin glucuronide [cytosol] => ADP [cytosol] + H+ [cytosol] + Pi [cytosol] + pravastatin glucuronide [extracellular] | several | - | ABCC2 or ABCB11 or ABCG2 | 16714062, 17177112 Closed in the default model.
exit of pravastatin glucuronide into hepatic vein | pravastatin glucuronide [cytosol] => pravastatin glucuronide [extracellular] | several | - | - | 1680649, 11192473, 9804052, 16714062, 18563955 Closed in the default model.
formation of triol metabolite of pravastatin in hepatocytes | 2 H+ + 2 NADPH + 2 O2 + pravastatin => H2O2 + 2 NADP+ + triol metabolite of pravastatin | endoplasmic reticulum | 1.14.13.- | CYP3A4 | 9929499, 1680649, 9804052, 11192474 Closed in the default model.
TRIPVSitr | triol metabolite of pravastatin [endoplasmic reticulum] => triol metabolite of pravastatin [cytosol] | several | - | - | - Closed in the default model.
efflux of triol metabolite of pravastatin into bile | ATP [cytosol] + H2O [cytosol] + triol metabolite of pravastatin [cytosol] => ADP [cytosol] + H+ [cytosol] + Pi [cytosol] + triol metabolite of pravastatin [extracellular] | several | - | ABCC2 or ABCB11 or ABCG2 | 16714062, 17177112 Closed in the default model.
exit of triol metabolite of pravastatin into hepatic vein | triol metabolite of pravastatin [cytosol] => triol metabolite of pravastatin [extracellular] | several | - | - | 1680649, 11192473, 9804052, 16714062, 18563955 Closed in the default model.
efflux of simvastatin dihydroxy acid form into bile | ATP [cytosol] + H2O [cytosol] + simvastatin dihydroxy acid form [cytosol] => ADP [cytosol] + H+ [cytosol] + Pi [cytosol] + simvastatin dihydroxy acid form [extracellular] | several | - | ABCB1 | -
efflux of simvastatin dihydroxy acid form into hepatic vein | simvastatin dihydroxy acid form [cytosol] <=> simvastatin dihydroxy acid form [extracellular] | several | - | - | 1971563
beta-glucuronidation of simvastatin-acyl-glucuronide to simvastatin dihydroxy acid form | H2O + simvastatin-acyl-glucuronide => glucuronate + H+ + simvastatin dihydroxy acid form | endoplasmic reticulum | 3.2.1.31 | GUSB | 11950779
glucuronidation of the open acid form of simvastatin | UDP-glucuronate + simvastatin dihydroxy acid form => UDP + simvastatin-acyl-glucuronide | endoplasmic reticulum | 2.4.1.17 | UGT1A1 or UGT1A3 | 11950779
spontaneous conversion of glucuronide to lactone form of simvastatin | simvastatin-acyl-glucuronide => glucuronate + simvastatin lactone form | endoplasmic reticulum | - | - | 11950779 Closed in the default model.
efflux of simvastatin by P-gp from the enterocytes into lumen | ATP [cytosol] + H2O [cytosol] + simvastatin lactone form [cytosol] => ADP [cytosol] + H+ [cytosol] + Pi [cytosol] + simvastatin lactone form [extracellular] | several | 3.6.3.44 | ABCB1 | 15616150
uptake of simvastatin by enterocytes | simvastatin lactone form [extracellular] <=> simvastatin lactone form [cytosol] | several | - | - | 16714062
conversion of simvastatin pro-drug to active form | H2O + simvastatin lactone form => H+ + simvastatin dihydroxy acid form | cytosol | 3.1.1.2 | PON3 | 1976071, 9321523, 1971563, 11950779 Closed in the default model.
conversion of open acid form to lactone form of simvastatin | ATP + simvastatin dihydroxy acid form => AMP + PPi + simvastatin lactone form | cytosol | - | - | 11950779 Closed in the default model.
SMVitr | simvastatin lactone form [cytosol] => simvastatin lactone form [endoplasmic reticulum] | several | - | - | - Closed in the default model.
SMVACIDitr | simvastatin dihydroxy acid form [cytosol] => simvastatin dihydroxy acid form [endoplasmic reticulum] | several | - | - | - Closed in the default model.
uptake of simvastatin by hepatocytes | HCO3- [cytosol] + simvastatin lactone form [extracellular] => HCO3- [extracellular] + simvastatin lactone form [cytosol] | several | - | SLCO1B1 | 21245207, 19785645, 21942630 Closed in the default model.
uptake of tacrolimus by enterocytes | Tacrolimus [extracellular] <=> Tacrolimus [cytosol] | several | - | - | 12676880
efflux of tacrolimus into intestinal lumen by P-gp | ATP [cytosol] + H2O [cytosol] + Tacrolimus [cytosol] => ADP [cytosol] + H+ [cytosol] + Pi [cytosol] + Tacrolimus [extracellular] | several | - | ABCB1 | -
TACRitr | Tacrolimus [cytosol] <=> Tacrolimus [endoplasmic reticulum] | several | - | - | -